D-Alanine metabolism in Listeria monocytogenes serotype 1/2a str. 95-0093
Subsystem of 1196177.3 (emmamglass/PATHGENN), a genome-scale metabolic model of Listeria monocytogenes serotype 1/2a str. 95-0093. It holds 4 reactions and 7 genes.
The model file names no subsystems; reactions are grouped by the subsystem or pathway that their identifiers have in BiGG, VMH, KEGG or MetaCyc, so a group may be only a fragment of its pathway.
The model names genes by KEGG entries, such as lmn:LM5578_0966. These are probably homologs, not this organism's own genes.

1. ALAR (rxn38030_c), EC 5.1.1.1
   L-Alanine <-> D-Alanine  (cytosol)
   Genes: lmn:LM5578_0966 or rrs:RoseRS_2559

2. D-Alanine Aminotransferase (rxn27774_c), EC 2.6.1.21
   2-Oxoglutarate + D-Alanine <-> Pyruvate + D-Glutamate  (cytosol)
   Genes: lmn:LM5578_1766

3. D-Alanine:poly(ribitol phosphate) ligase (AMP-forming) (rxn06227_c), EC 6.1.1.13
   (Ribitol phosphate)n + ATP + D-Alanine <-> O-D-Alanyl-poly(ribitol phosphate) + PPi + AMP + H+  (cytosol)
   Genes: lmt:LMRG_02073 or lmo:lmo0972

4. ALAALAr (rxn38070_c), EC 6.3.2.4
   ATP + 2 D-Alanine -> ADP + Phosphate + H+ + Ala-Ala  (cytosol)
   Genes: lmn:LM5578_0934 or emt:CPZ25_010890

Genes: lmn:LM5578_0966, rrs:RoseRS_2559, lmn:LM5578_1766, lmt:LMRG_02073, lmo:lmo0972, lmn:LM5578_0934, emt:CPZ25_010890